Pathway: Microbial metabolism in diverse environments - Rickettsia peacockii
KEGG pathway rpk01120
Organism: Rickettsia peacockii (Prokaryotes > Bacteria > Alphaproteobacteria > Rickettsia)
Genes are placed on KEGG's reference pathway by orthology. The organism may not use every step.
Class: Pathway map

[CAM (Crassulacean acid metabolism), light (module M00169, complete in this genome)]
1) (S)-Malate <=> Pyruvate + CO2. (S)-Malate + NADP+ <=> Pyruvate + CO2 + NADPH + H+ (R00216, EC 1.1.1.40). Catalysed by malate dehydrogenase (oxaloacetate-decarboxylating)(NADP+): RPR_06045.
2) Pyruvate <=> Phosphoenolpyruvate. ATP + Pyruvate + Orthophosphate <=> AMP + Phosphoenolpyruvate + Diphosphate (R00206, EC 2.7.9.1). Catalysed by pyruvate, orthophosphate dikinase: RPR_00210.

[Reductive citrate cycle (Arnon-Buchanan cycle) (module M00173, partly present)]
1) Acetyl-CoA <=> Pyruvate. Reaction R01196 or R10866. No gene is listed for this step.
2) Pyruvate <=> Phosphoenolpyruvate. Reaction R00206 (RPR_00210), as in step 2 of module M00169.
3) Phosphoenolpyruvate <=> Oxaloacetate. Reaction R00345. No gene is listed for this step.
4) Oxaloacetate <=> (S)-Malate. (S)-Malate + NAD+ <=> Oxaloacetate + NADH + H+ (R00342, EC 1.1.1.37). Catalysed by malate dehydrogenase: RPR_05955.
5) (S)-Malate <=> Fumarate. (S)-Malate <=> Fumarate + H2O (R01082, EC 4.2.1.2). Catalysed by fumarate hydratase, class II: fumC (RPR_06265).
6) Fumarate <=> Succinate. Quinone + Succinate <=> Hydroquinone + Fumarate (R02164, EC 1.3.5.1). Catalysed by succinate dehydrogenase flavoprotein subunit: sdhA (RPR_04010); succinate dehydrogenase iron-sulfur subunit: sdhB (RPR_02410); succinate dehydrogenase cytochrome b subunit: RPR_04025; succinate dehydrogenase membrane anchor subunit: RPR_04015.
7) Succinate <=> Succinyl-CoA. ATP + Succinate + CoA <=> ADP + Orthophosphate + Succinyl-CoA (R00405, EC 6.2.1.5). Catalysed by succinyl-CoA synthetase alpha subunit: RPR_00660; succinyl-CoA synthetase beta subunit: sucC (RPR_00655).
8) Succinyl-CoA <=> 2-Oxoglutarate. Reaction R01197. No gene is listed for this step.
9) 2-Oxoglutarate <=> Isocitrate. Isocitrate + NADP+ <=> 2-Oxoglutarate + CO2 + NADPH + H+ (R00267, EC 1.1.1.42). Catalysed by isocitrate dehydrogenase: RPR_02250.
10) Isocitrate <=> cis-Aconitate. Isocitrate <=> cis-Aconitate + H2O (R01900, EC 4.2.1.3). Catalysed by aconitate hydratase A / 2-methylisocitrate dehydratase: RPR_04910.
11) cis-Aconitate <=> Citrate. Citrate <=> cis-Aconitate + H2O (R01325, EC 4.2.1.3). Catalysed by aconitate hydratase A / 2-methylisocitrate dehydratase: RPR_04910.
12) Citrate <=> (3S)-Citryl-CoA. Reaction R01322. No gene is listed for this step.
13) (3S)-Citryl-CoA <=> Oxaloacetate + Acetyl-CoA. Reaction R00354. No gene is listed for this step.

[Further reactions]
* Propanoyl-CoA <=> (S)-Methylmalonyl-CoA. ATP + Propanoyl-CoA + HCO3- <=> ADP + Orthophosphate + (S)-Methylmalonyl-CoA (R01859, EC 6.4.1.3). Catalysed by propionyl-CoA carboxylase alpha subunit: RPR_07220; propionyl-CoA carboxylase beta subunit: RPR_07225.
* Oxaloacetate + Acetyl-CoA <=> Citrate. Citrate + CoA <=> Acetyl-CoA + H2O + Oxaloacetate (R00351, EC 2.3.3.1). Catalysed by citrate synthase: gltA (RPR_07375).
* Isocitrate <=> Oxalosuccinate. Isocitrate + NADP+ <=> Oxalosuccinate + NADPH + H+ (R01899, EC 1.1.1.42). Catalysed by isocitrate dehydrogenase: RPR_02250.
* Oxalosuccinate <=> 2-Oxoglutarate. Oxalosuccinate <=> 2-Oxoglutarate + CO2 (R00268, EC 1.1.1.42). Catalysed by isocitrate dehydrogenase: RPR_02250.
* D-Ribose 5-phosphate <=> D-Ribulose 5-phosphate (R01056, EC 5.3.1.6). Catalysed by ribose 5-phosphate isomerase B: RPR_04340.
* 5-Oxopentanoate <=> Glutarate. 5-Oxopentanoate + NAD+ + H2O <=> Glutarate + NADH + H+ (R02401, EC 1.2.1.20). Catalysed by succinate-semialdehyde dehydrogenase / glutarate-semialdehyde dehydrogenase: RPR_00540.
* Glycine <=> L-Serine. 5,10-Methylenetetrahydrofolate + Glycine + H2O <=> Tetrahydrofolate + L-Serine (R00945, EC 2.1.2.1). Catalysed by glycine hydroxymethyltransferase: glyA (RPR_03260).
* 10-Formyltetrahydrofolate <=> 5,10-Methenyltetrahydrofolate. 5,10-Methenyltetrahydrofolate + H2O <=> 10-Formyltetrahydrofolate + H+ (R01655, EC 3.5.4.9). Catalysed by methylenetetrahydrofolate dehydrogenase (NADP+) / methenyltetrahydrofolate cyclohydrolase: RPR_00445.
* 5,10-Methenyltetrahydrofolate <=> 5,10-Methylenetetrahydrofolate. 5,10-Methylenetetrahydrofolate + NADP+ <=> 5,10-Methenyltetrahydrofolate + NADPH (R01220, EC 1.5.1.5). Catalysed by methylenetetrahydrofolate dehydrogenase (NADP+) / methenyltetrahydrofolate cyclohydrolase: RPR_00445.
* (2R)-3-Sulfolactate <=> 3-Sulfopyruvate. (2R)-3-Sulfolactate + NAD+ <=> 3-Sulfopyruvate + NADH + H+ (R07136, EC 1.1.1.37). Catalysed by malate dehydrogenase: RPR_05955.
* L-Aspartate <=> 4-Phospho-L-aspartate. ATP + L-Aspartate <=> ADP + 4-Phospho-L-aspartate (R00480, EC 2.7.2.4). Catalysed by aspartate kinase: RPR_03175.
* 4-Phospho-L-aspartate <=> L-Aspartate 4-semialdehyde. L-Aspartate 4-semialdehyde + Orthophosphate + NADP+ <=> 4-Phospho-L-aspartate + NADPH + H+ (R02291, EC 1.2.1.11). Catalysed by aspartate-semialdehyde dehydrogenase: RPR_04470.
* (Z)-But-2-ene-1,2,3-tricarboxylate <=> (2S,3R)-3-Hydroxybutane-1,2,3-tricarboxylate. (2S,3R)-3-Hydroxybutane-1,2,3-tricarboxylate <=> (Z)-But-2-ene-1,2,3-tricarboxylate + H2O (R04425, EC 4.2.1.99). Catalysed by aconitate hydratase A / 2-methylisocitrate dehydratase: RPR_04910.
* Pyruvate <=> Acetyl-CoA. Pyruvate + CoA + NAD+ <=> Acetyl-CoA + CO2 + NADH + H+ (R00209, EC 1.2.1.104). Catalysed by pyruvate dehydrogenase E1 component subunit alpha: RPR_02215; pyruvate dehydrogenase E1 component subunit beta: RPR_02220; dihydrolipoyl dehydrogenase: RPR_04940, RPR_05390; pyruvate dehydrogenase E2 component (dihydrolipoyllysine-residue acetyltransferase): RPR_00115.
* Succinate semialdehyde <=> Succinate. Succinate semialdehyde + NAD+ + H2O <=> Succinate + NADH + H+ (R00713, EC 1.2.1.16). Catalysed by succinate-semialdehyde dehydrogenase / glutarate-semialdehyde dehydrogenase: RPR_00540.
* Succinate semialdehyde <=> Succinate. Succinate semialdehyde + NADP+ + H2O <=> Succinate + NADPH + H+ (R00714, EC 1.2.1.16, 1.2.1.79). Catalysed by succinate-semialdehyde dehydrogenase / glutarate-semialdehyde dehydrogenase: RPR_00540.
* L-Glutamate <=> 2-Oxoglutarate. L-Glutamate + NAD+ + H2O <=> 2-Oxoglutarate + Ammonia + NADH + H+ (R00243, EC 1.4.1.2). Catalysed by glutamate dehydrogenase: RPR_03130.
* 2-Oxoglutarate <=> Succinyl-CoA. 2-Oxoglutarate + CoA + NAD+ <=> Succinyl-CoA + CO2 + NADH + H+ (R08549, EC 1.2.1.105). Catalysed by 2-oxoglutarate dehydrogenase E1 component: kgd (RPR_02085); dihydrolipoyl dehydrogenase: RPR_04940, RPR_05390; 2-oxoglutarate dehydrogenase E2 component (dihydrolipoamide succinyltransferase): RPR_02090.
* L-Glutamate <=> L-Glutamyl-tRNA(Glu). tRNA(Glu) + L-Glutamate + ATP <=> L-Glutamyl-tRNA(Glu) + Diphosphate + AMP (R05578, EC 6.1.1.17). Catalysed by glutamyl-tRNA synthetase: RPR_07085, gltX (RPR_07255).
* 5-Aminolevulinate <=> Porphobilinogen. 2 5-Aminolevulinate <=> Porphobilinogen + 2 H2O (R00036, EC 4.2.1.24). Catalysed by porphobilinogen synthase: RPR_00680.
* Porphobilinogen <=> Hydroxymethylbilane. 4 Porphobilinogen + H2O <=> Hydroxymethylbilane + 4 Ammonia (R00084, EC 2.5.1.61). Catalysed by hydroxymethylbilane synthase: hemC (RPR_05315).
* L-Serine <=> 5,10-Methylenetetrahydromethanopterin. L-Serine + 5,6,7,8-Tetrahydromethanopterin <=> 5,10-Methylenetetrahydromethanopterin + Glycine + H2O (R09099, EC 2.1.2.1). Catalysed by glycine hydroxymethyltransferase: glyA.
* 4-Hydroxybenzoate <=> Phenol. 4-Hydroxybenzoate <=> Phenol + CO2 (R01238, EC 4.1.1.61). Catalysed by flavin prenyltransferase: RPR_00695.
* L-Aspartate 4-semialdehyde <=> (2S,4S)-4-Hydroxy-2,3,4,5-tetrahydrodipicolinate. L-Aspartate 4-semialdehyde + Pyruvate <=> (2S,4S)-4-Hydroxy-2,3,4,5-tetrahydrodipicolinate + H2O (R10147, EC 4.3.3.7). Catalysed by 4-hydroxy-tetrahydrodipicolinate synthase: RPR_05545.
* Ammonia <=> L-Glutamine. ATP + L-Glutamate + Ammonia <=> ADP + Orthophosphate + L-Glutamine (R00253, EC 6.3.1.2). Catalysed by glutamine synthetase: RPR_00245.
* 3'-Phosphoadenylyl sulfate <=> Adenylyl sulfate. 3'-Phosphoadenylyl sulfate + H2O <=> Adenylyl sulfate + Orthophosphate (R00508, EC 3.1.3.7). Catalysed by 3'(2'), 5'-bisphosphate nucleotidase: RPR_04330.
* UDP-glucose <=> UDP-glucuronate. UDP-glucose + H2O + 2 NAD+ <=> UDP-glucuronate + 2 NADH + 2 H+ (R00286, EC 1.1.1.22). Catalysed by UDPglucose 6-dehydrogenase: RPR_04805.
* N-Succinyl-LL-2,6-diaminoheptanedioate <=> LL-2,6-Diaminoheptanedioate. N-Succinyl-LL-2,6-diaminoheptanedioate + H2O <=> Succinate + LL-2,6-Diaminoheptanedioate (R02734, EC 3.5.1.18). Catalysed by succinyl-diaminopimelate desuccinylase: RPR_07630.
* LL-2,6-Diaminoheptanedioate <=> meso-2,6-Diaminoheptanedioate (R02735, EC 5.1.1.7). Catalysed by diaminopimelate epimerase: dapF (RPR_05640).
* D-Allose 6-phosphate <=> D-Allulose 6-phosphate (R09030, EC 5.3.1.6). Catalysed by ribose 5-phosphate isomerase B: RPR_04340.
* 2,3,4,5-Tetrahydrodipicolinate <=> (2S,4S)-4-Hydroxy-2,3,4,5-tetrahydrodipicolinate. 2,3,4,5-Tetrahydrodipicolinate + NAD+ + H2O <=> (2S,4S)-4-Hydroxy-2,3,4,5-tetrahydrodipicolinate + NADH + H+ (R04198, EC 1.17.1.8). Catalysed by 4-hydroxy-tetrahydrodipicolinate reductase: RPR_01275.
* 2,3,4,5-Tetrahydrodipicolinate <=> (2S,4S)-4-Hydroxy-2,3,4,5-tetrahydrodipicolinate. 2,3,4,5-Tetrahydrodipicolinate + NADP+ + H2O <=> (2S,4S)-4-Hydroxy-2,3,4,5-tetrahydrodipicolinate + NADPH + H+ (R04199, EC 1.17.1.8). Catalysed by 4-hydroxy-tetrahydrodipicolinate reductase: RPR_01275.
* 2,3,4,5-Tetrahydrodipicolinate <=> N-Succinyl-2-L-amino-6-oxoheptanedioate. Succinyl-CoA + 2,3,4,5-Tetrahydrodipicolinate + H2O <=> CoA + N-Succinyl-2-L-amino-6-oxoheptanedioate (R04365, EC 2.3.1.117). Catalysed by 2,3,4,5-tetrahydropyridine-2,6-dicarboxylate N-succinyltransferase: dapD (RPR_02005).

[Other genes on the map]
* RPR_01970: ferredoxin [K04755]

[Modules complete in this genome]
* CAM (Crassulacean acid metabolism), light (M00169)
